The Consensus Genome-Scale Metabolic Model of Yeast (hongzhonglu/digital_cell_course): Pentose and glucuronate interconversions
Organism: Saccharomyces cerevisiae S288C
5 reactions and 1 gene.

reaction | equation | compartment | EC | gene rule | PMID
r_0205: arabinose reductase | H+ + L-arabinose + NADPH → L-arabinitol + NADP(+) | cytoplasm | 1.1.1.-, 1.1.1.21 | GRE3 [YHR104W] | -
r_4489: L-arabinitol:NAD+ 4-oxidoreductase (L-xylulose-forming) | L-arabinitol + NAD → H+ + NADH + L-xylulose | cytoplasm | 1.1.1.12 | - | -
r_4490: Xylitol:NADP+ 4-oxidoreductase (L-xylulose-forming) | H+ + NADPH + L-xylulose ⇌ NADP(+) + xylitol | cytoplasm | 1.1.1.10 | - | -
r_1093: xylose reductase | D-xylose + H+ + NADPH → NADP(+) + xylitol | cytoplasm | 1.1.1.-, 1.1.1.21 | GRE3 [YHR104W] | -
r_4492: D-arabinitol:NAT 4-oxidoreductase | NAD + D-arabinitol → D-xylulose + H+ + NADH | cytoplasm | 1.1.1.11 | - | -